# Porphyrin metabolism - Bdellovibrio bacteriovorus 109J
KEGG pathway bbac00860
Organism: Bdellovibrio bacteriovorus 109J (Prokaryotes > Bacteria > Bdellovibrionota > Bdellovibrio)
Genes are placed on KEGG's reference pathway by orthology. The organism may not use every step.
Class: Metabolism > Metabolism of cofactors and vitamins

Porphyrins are a group of chemical compounds with the backbone ring structure consisting of four linked pyrrole units. Metal complexes of porphyrins, as well as those of corrinoids with the one-carbon shorter ring structure, play important biological roles. They include iron-containing heme, magnesium-containing chlorophyll, nickel-containing coenzyme F430 and cobalt-containing cobamide (such as vitamin B12 coenzyme) as shown in this map.

## Heme biosynthesis, plants and bacteria, glutamate => heme (module M00121, partly present)
1. L-Glutamate => L-Glutamyl-tRNA(Glu). tRNA(Glu) + L-Glutamate + ATP <=> L-Glutamyl-tRNA(Glu) + Diphosphate + AMP (R05578, EC 6.1.1.17). Catalysed by glutamyl-tRNA synthetase: EP01_07860.
2. L-Glutamyl-tRNA(Glu) => (S)-4-Amino-5-oxopentanoate. L-Glutamyl-tRNA(Glu) + NADPH + H+ <=> (S)-4-Amino-5-oxopentanoate + tRNA(Glu) + NADP+ (R04109, EC 1.2.1.70). Catalysed by glutamyl-tRNA reductase: EP01_02415.
3. (S)-4-Amino-5-oxopentanoate => 5-Aminolevulinate. 5-Aminolevulinate <=> (S)-4-Amino-5-oxopentanoate (R02272, EC 5.4.3.8). Catalysed by glutamate-1-semialdehyde 2,1-aminomutase: EP01_02425.
4. 5-Aminolevulinate => Porphobilinogen. 2 5-Aminolevulinate <=> Porphobilinogen + 2 H2O (R00036, EC 4.2.1.24). Catalysed by porphobilinogen synthase: EP01_02410.
5. Porphobilinogen => Hydroxymethylbilane. 4 Porphobilinogen + H2O <=> Hydroxymethylbilane + 4 Ammonia (R00084, EC 2.5.1.61). Catalysed by hydroxymethylbilane synthase: EP01_02420.
6. Hydroxymethylbilane => Uroporphyrinogen III. Reaction R03165. No gene is listed for this step.
7. Uroporphyrinogen III => Coproporphyrinogen III. Uroporphyrinogen III <=> Coproporphyrinogen III + 4 CO2 (R03197, EC 4.1.1.37). Catalysed by uroporphyrinogen decarboxylase: EP01_02440.
8. Coproporphyrinogen III => Protoporphyrinogen IX. Coproporphyrinogen III + 2 S-Adenosyl-L-methionine <=> Protoporphyrinogen IX + 2 CO2 + 2 L-Methionine + 2 5'-Deoxyadenosine (R06895, EC 1.3.98.3). Catalysed by oxygen-independent coproporphyrinogen III oxidase: EP01_02445.
9. Protoporphyrinogen IX => Protoporphyrin. Protoporphyrinogen IX + 3 Oxygen <=> Protoporphyrin + 3 Hydrogen peroxide (R03222, EC 1.3.3.4). Catalysed by protoporphyrinogen/coproporphyrinogen III oxidase: EP01_02450. Alternatively: Protoporphyrinogen IX + 3 Quinone <=> Protoporphyrin + 3 Hydroquinone (R09489, EC 1.3.5.3). Catalysed by menaquinone-dependent protoporphyrinogen oxidase: EP01_10585.
10. Protoporphyrin => Heme. Protoporphyrin + Fe2+ <=> Heme + 2 H+ (R00310, EC 4.98.1.1). Catalysed by protoporphyrin/coproporphyrin ferrochelatase: EP01_02455.

## Heme biosynthesis, bacteria, glutamyl-tRNA => coproporphyrin III => heme (module M00926, partly present)
1. L-Glutamyl-tRNA(Glu) => (S)-4-Amino-5-oxopentanoate. Reaction R04109 (EP01_02415), as in step 2 of module M00121.
2. (S)-4-Amino-5-oxopentanoate => 5-Aminolevulinate. Reaction R02272 (EP01_02425), as in step 3 of module M00121.
3. 5-Aminolevulinate => Porphobilinogen. Reaction R00036 (EP01_02410), as in step 4 of module M00121.
4. Porphobilinogen => Hydroxymethylbilane. Reaction R00084 (EP01_02420), as in step 5 of module M00121.
5. Hydroxymethylbilane => Uroporphyrinogen III. Reaction R03165. No gene is listed for this step.
6. Uroporphyrinogen III => Coproporphyrinogen III. Reaction R03197 (EP01_02440), as in step 7 of module M00121.
7. Coproporphyrinogen III => Coproporphyrin III. Coproporphyrinogen III + 3 Oxygen <=> Coproporphyrin III + 3 Hydrogen peroxide (R04178, EC 1.3.3.15). Catalysed by protoporphyrinogen/coproporphyrinogen III oxidase: EP01_02450.
8. Coproporphyrin III => Fe-coproporphyrin III. Fe-coproporphyrin III + 2 H+ <=> Coproporphyrin III + Fe2+ (R11329, EC 4.99.1.9). Catalysed by protoporphyrin/coproporphyrin ferrochelatase: EP01_02455.
9. Fe-coproporphyrin III => Heme. Reaction R11522. No gene is listed for this step.

## Further reactions
  Cob(II)yrinate a,c diamide => Adenosyl cobyrinate a,c diamide. 2 ATP + 2 Cob(II)yrinate a,c diamide + [Reduced NADPH---hemoprotein reductase] <=> 2 Triphosphate + 2 Adenosyl cobyrinate a,c diamide + [Oxidized NADPH---hemoprotein reductase] (R12184, EC 2.5.1.17). Catalysed by cob(I)alamin adenosyltransferase: EP01_04225.
  Cob(I)yrinate a,c diamide => Adenosyl cobyrinate a,c diamide. Cob(I)yrinate a,c diamide + ATP <=> Adenosyl cobyrinate a,c diamide + Triphosphate (R05220, EC 2.5.1.17). Catalysed by cob(I)alamin adenosyltransferase: EP01_04225.
  Uroporphyrinogen I => Coproporphyrinogen I. Uroporphyrinogen I <=> Coproporphyrinogen I + 4 CO2 (R04972, EC 4.1.1.37). Catalysed by uroporphyrinogen decarboxylase: EP01_02440.
  Fe2+ => Fe3+. Oxygen + 4 Fe2+ + 4 H+ <=> 4 Fe3+ + 2 H2O (R00078, EC 1.16.3.1). Catalysed by bacterioferritin: EP01_03795.
  Heme => Heme O. Heme + H2O + trans,trans-Farnesyl diphosphate <=> Heme O + Diphosphate (R07411, EC 2.5.1.141). Catalysed by heme o synthase: EP01_13390.
  Heme O => Heme A. Heme O + H2O + 2 Acceptor <=> Heme A + 2 Reduced acceptor (R07412, EC 1.17.99.9). Catalysed by heme a synthase: EP01_07345.
  Cob(I)alamin => Cobamide coenzyme. ATP + Cob(I)alamin <=> Triphosphate + Cobamide coenzyme (R01492, EC 2.5.1.17). Catalysed by cob(I)alamin adenosyltransferase: EP01_04225.
  Cobinamide => Adenosyl cobinamide. ATP + Cobinamide <=> Triphosphate + Adenosyl cobinamide (R07268, EC 2.5.1.17). Catalysed by cob(I)alamin adenosyltransferase: EP01_04225.
